Cardiolipin Biosynthesis CL(16:0/i-16:0/a-21:0/a-25:0) (SMP0208636)

Organism: Homo sapiens
Category: Metabolite Pathway / Metabolic

Description
Cardiolipin (CL) is an important component of the inner mitochondrial membrane where it constitutes about 20% of the total lipid composition. It is essential for the optimal function of numerous enzymes that are involved in mitochondrial energy metabolism (Wikipedia). Cardiolipin biosynthesis occurs mainly in the mitochondria, but there also exists an alternative synthesis route for CDP-diacylglycerol that takes place in the endoplasmic reticulum. This second route may supplement this pathway. All membrane-localized enzymes are coloured dark green in the image. First, dihydroxyacetone phosphate (or glycerone phosphate) from glycolysis is used by the cytosolic enzyme glycerol-3-phosphate dehydrogenase [NAD(+)] to synthesize sn-glycerol 3-phosphate. Second, the mitochondrial outer membrane enzyme glycerol-3-phosphate acyltransferase esterifies an acyl-group to the sn-1 position of sn-glycerol 3-phosphate to form 1-acyl-sn-glycerol 3-phosphate (lysophosphatidic acid or LPA). Third, the enzyme 1-acyl-sn-glycerol-3-phosphate acyltransferase converts LPA into phosphatidic acid (PA or 1,2-diacyl-sn-glycerol 3-phosphate) by esterifying an acyl-group to the sn-2 position of the glycerol backbone. PA is then transferred to the inner mitochondrial membrane to continue cardiolipin synthesis. Fourth, magnesium-dependent phosphatidate cytidylyltransferase catalyzes the conversion of PA into CDP-diacylglycerol. Fifth, CDP-diacylglycerol--glycerol-3-phosphate 3-phosphatidyltransferase synthesizes phosphatidylglycerophosphate (PGP). Sixth, phosphatidylglycerophosphatase and protein-tyrosine phosphatase dephosphorylates PGP to form phosphatidylglycerol (PG). Last, cardiolipin synthase catalyzes the synthesis of cardiolipin by transferring a phosphatidyl group from a second CDP-diacylglycerol to PG. It requires a divalent metal cation cofactor.

Reactions among these elements
1. Dihydroxyacetone phosphate + NADH => Glycerol 3-phosphate + NAD; enzyme: Glycerol-3-phosphate dehydrogenase [NAD(+)], cytoplasmic (GPD1)

Proteins
Glycerol-3-phosphate dehydrogenase [NAD(+)], cytoplasmic (GPD1, P21695); 1-Acyl-sn-glycerol-3-phosphate acyltransferase epsilon (AGPAT5, Q9NUQ2); Phosphatidate cytidylyltransferase 2 (CDS2, O95674); CDP-diacylglycerol--glycerol-3-phosphate 3-phosphatidyltransferase, mitochondrial (PGS1, Q32NB8); Phosphatidylglycerophosphatase and protein-tyrosine phosphatase 1 (PTPMT1, Q8WUK0); Cardiolipin synthase (CRLS1, Q9UJA2); Glycerol-3-phosphate acyltransferase

Genes in the diagram
GPAM

Metabolites
CDP-DG(a-21:0/a-25:0); Coenzyme A; Cytidine monophosphate; Cytidine triphosphate; Dihydroxyacetone phosphate; Glycerol 3-phosphate; Hydrogen Ion; Isohexadecanoyl-CoA; LysoPA(16:0/0:0); NAD; NADH; PG(16:0/16:0); Phosphate; Pyrophosphate; Water

References
PMID 16678169, PMID 21173190, PMID 22409430, PMID 18238778, PMID 16460752, PMID 24549054, PMID 7772607, PMID 14702039, PMID 17974005